One subsystem of CA1 (SystemsBioinformatics/pub-data), a genome-scale metabolic model of Pseudomonas putida KT2440: 20 reactions and 21 genes.
The model file names no subsystems; reactions are grouped by the subsystem or pathway that their identifiers have in BiGG, VMH, KEGG or MetaCyc, so a group may be only a fragment of its pathway.

1. 3-hydroxyisobutyryl-CoA hydrolase, EC 3.1.2.4
   H2O + (S)-3-Hydroxyisobutyryl-CoA → H+ + CoA + 3-Hydroxy-2-methylpropanoate  (cytosol)
   Note: MetaNetX (MNX) Equation: MNXR32754

2. 3-hydroxyisobutyrate dehydrogenase, EC 1.1.1.35
   NAD+ + 3-Hydroxy-2-methylpropanoate → H+ + NADH + (S)-Methylmalonate semialdehyde  (cytosol)
   Genes: PP_4666
   Note: MetaNetX (MNX) Equation: MNXR2960

3. Acetolactate synthase, EC 2.2.1.6
   H+ + 2 Pyruvate → CO2 + (S)-2-Acetolactate  (cytosol)
   Genes: PP_1157 or PP_3365 or (PP_4679 and PP_4680)
   Note: BioCyc: META:ACETOLACTSYN-RXN
MetaNetX (MNX) Equation: MNXR68259
KEGG Reaction: R00226
RHEA: 25249;25250;25251;25252
UniPathway Reaction: UCR00226;UER00677

4. Ketol-acid reductoisomerase (2,3-dihydroxy-3-methylbutanoate), EC 1.1.1.86
   NADP+ + (R)-2,3-Dihydroxy-3-methylbutanoate ⇌ H+ + NADPH + (S)-2-Acetolactate  (cytosol)
   Genes: PP_4678
   Note: BioCyc: META:ACETOLACTREDUCTOISOM-RXN;META:RXN-16061
BioPath Reaction: RXN01210
MetaNetX (MNX) Equation: MNXR69294
KEGG Reaction: R04439
RHEA: 22068;22069;22070;22071
UniPathway Reaction: UER00060

5. Acyl CoA dehydrogenase  isobutyryl CoA, EC 1.3.99.2
   O2 + 2 Isobutyryl-CoA → 2 H2O + 2 2-Methylprop-2-enoyl-CoA  (cytosol)
   Genes: PP_2772 or PP_3725
   Note: MetaNetX (MNX) Equation: MNXR428

6. Dihydroxy-acid dehydratase (2,3-dihydroxy-3-methylbutanoate), EC 4.2.1.9
   (R)-2,3-Dihydroxy-3-methylbutanoate → H2O + 3-Methyl-2-oxobutanoate  (cytosol)
   Genes: PP_4491 or PP_5128
   Note: BioCyc: META:DIHYDROXYISOVALDEHYDRAT-RXN
BioPath Reaction: RXN00558
MetaNetX (MNX) Equation: MNXR68691
KEGG Reaction: R04441
RHEA: 24809;24810;24811;24812
UniPathway Reaction: UCR04441;UER00061

7. 2-isopropylmalate synthase, EC 2.3.3.13
   H2O + 3-Methyl-2-oxobutanoate + Acetyl-CoA → H+ + CoA + 3-Carboxy-3-hydroxy-4-methylpentanoate  (cytosol)
   Genes: PP_1025
   Note: BioCyc: META:2-ISOPROPYLMALATESYN-RXN
BioPath Reaction: RXN01115
MetaNetX (MNX) Equation: MNXR3135
KEGG Reaction: R01213
RHEA: 21524;21525;21526;21527
UniPathway Reaction: UCR01213;UER00070

8. 2-isopropylmalate hydratase, EC 4.2.1.33
   H2O + 2-Isopropylmaleate ⇌ 3-Carboxy-3-hydroxy-4-methylpentanoate  (cytosol)
   Genes: PP_1985 and PP_1986
   Note: BioCyc: META:3-ISOPROPYLMALISOM-RXN
BioPath Reaction: RXN01202
MetaNetX (MNX) Equation: MNXR3134
KEGG Reaction: R03968
RHEA: 16293;16294;16295;16296
UniPathway Reaction: UCR03968

9. Valine dehydrogenase, EC 1.4.1.23, 1.4.1.9
   H2O + NAD+ + L-Valine ⇌ Ammonium + H+ + NADH + 3-Methyl-2-oxobutanoate  (cytosol)
   Genes: PP_4617

10. Valine transaminase, EC 2.6.1.6
   2-Oxoglutarate + L-Valine ⇌ L-Glutamate + 3-Methyl-2-oxobutanoate  (cytosol)
   Genes: PP_3511
   Note: BioCyc: META:BRANCHED-CHAINAMINOTRANSFERVAL-RXN
MetaNetX (MNX) Equation: MNXR32586
KEGG Reaction: R01214
RHEA: 24813;24814;24815;24816
UniPathway Reaction: UCR01214;UER00062

11. Isoleucine transaminase, EC 2.6.1.42
   2-Oxoglutarate + L-Isoleucine ⇌ L-Glutamate + (S)-3-Methyl-2-oxopentanoate  (cytosol)
   Genes: PP_3511
   Note: BioCyc: META:BRANCHED-CHAINAMINOTRANSFERILEU-RXN
MetaNetX (MNX) Equation: MNXR31743
KEGG Reaction: R02199
RHEA: 24801;24802;24803;24804
UniPathway Reaction: UCR02199;UER00058

12. Leucine transaminase, EC 2.6.1.67
   2-Oxoglutarate + L-Leucine ⇌ L-Glutamate + 4-Methyl-2-oxopentanoate  (cytosol)
   Genes: PP_3511
   Note: BioCyc: META:BRANCHED-CHAINAMINOTRANSFERLEU-RXN
MetaNetX (MNX) Equation: MNXR31792
KEGG Reaction: R01090
RHEA: 18321;18322;18323;18324
UniPathway Reaction: UCR01090;UER00073;UER00857

13. L leucine dehydrogenase, EC 1.4.1.9
   H2O + NAD+ + L-Leucine ⇌ Ammonium + H+ + NADH + 4-Methyl-2-oxopentanoate  (cytosol)
   Genes: PP_4617

14. 3-isopropylmalate dehydrogenase, EC 1.1.1.85
   NAD+ + 3-Carboxy-2-hydroxy-4-methylpentanoate → H+ + NADH + 3-Carboxy-4-methyl-2-oxopentanoate  (cytosol)
   Genes: PP_1988
   Note: BioCyc: META:3-ISOPROPYLMALDEHYDROG-RXN
MetaNetX (MNX) Equation: MNXR3132
KEGG Reaction: R04426
RHEA: 10892;10893;10894;10895
UniPathway Reaction: UCR04426

15. 2-Oxo-4-methyl-3-carboxypentanoate decarboxylation, EC 1.1.1.85
   H+ + 3-Carboxy-4-methyl-2-oxopentanoate → CO2 + 4-Methyl-2-oxopentanoate  (cytosol)
   Genes: none (spontaneous)
   Note: BioCyc: META:RXN-7800
MetaNetX (MNX) Equation: MNXR3962
KEGG Reaction: R01652
RHEA: 25078;25079;25080;25081
UniPathway Reaction: UCR01652

16. 3-isopropylmalate dehydratase, EC 4.2.1.33
   3-Carboxy-2-hydroxy-4-methylpentanoate ⇌ H2O + 2-Isopropylmaleate  (cytosol)
   Genes: PP_1985 and PP_1986
   Note: BioCyc: META:RXN-8991
BioPath Reaction: RXN00952
MetaNetX (MNX) Equation: MNXR3133
KEGG Reaction: R04001
RHEA: 10676;10677;10678;10679
UniPathway Reaction: UCR04001

17. L-threonine deaminase, EC 4.3.1.19
   L-Threonine → Ammonium + 2-Oxobutanoate  (cytosol)
   Genes: PP_2930 or PP_3191 or PP_3446 or PP_4430 or PP_5149
   Note: MetaNetX (MNX) Equation: MNXR84302

18. 2-aceto-2-hydroxybutanoate synthase, EC 2.2.1.6
   H+ + Pyruvate + 2-Oxobutanoate → CO2 + (S)-2-Aceto-2-hydroxybutanoate  (cytosol)
   Genes: PP_1157 or PP_3365 or (PP_4679 and PP_4680)
   Note: RHEA: 27654;27655;27656;27657
BioCyc: META:ACETOOHBUTSYN-RXN
MetaNetX (MNX) Equation: MNXR76182
KEGG Reaction: R08648

19. Ketol-acid reductoisomerase (2-Acetolactate), EC 1.1.1.86
   H+ + NADPH + (S)-2-Aceto-2-hydroxybutanoate ⇌ NADP+ + (R)-2,3-Dihydroxy-3-methylpentanoate  (cytosol)
   Genes: PP_4678
   Note: BioCyc: META:ACETOOHBUTREDUCTOISOM-RXN;META:RXN-16062
BioPath Reaction: RXN01320
MetaNetX (MNX) Equation: MNXR72831
RHEA: 13493;13494;13495;13496
UniPathway Reaction: UER00056

20. Dihydroxy-acid dehydratase (2,3-dihydroxy-3-methylpentanoate), EC 4.2.1.9
   (R)-2,3-Dihydroxy-3-methylpentanoate → H2O + (S)-3-Methyl-2-oxopentanoate  (cytosol)
   Genes: PP_4491 or PP_5128
   Note: BioCyc: META:DIHYDROXYMETVALDEHYDRAT-RXN
BioPath Reaction: RXN00766
MetaNetX (MNX) Equation: MNXR1536
KEGG Reaction: R05070
RHEA: 27694;27695;27696;27697
UniPathway Reaction: UCR05070;UER00057

Subsystem: Valine, leucine, and isoleucine metabolism